A KEGG organism pathway
Organism: Vidua macroura (Pin-tailed whydah) (Eukaryotes > Animals > Birds > Passeriformes)
Derived from the reference map by orthology, which does not show that the pathway is active here.
Only part of this genome's gene assignments is listed here.

[Reaction sequence 1]
1) Oxaloacetate + Acetyl-CoA => Citrate. Citrate + CoA <=> Acetyl-CoA + H2O + Oxaloacetate (R00351, EC 2.3.3.1). Catalysed by citrate synthase: CS (128822822).
2) Citrate => Isocitrate. Citrate <=> cis-Aconitate + H2O (R01325, EC 4.2.1.3). Catalysed by aconitate hydratase: ACO2 (128808047), ACO1 (128821550). Then: Isocitrate <=> cis-Aconitate + H2O (R01900, EC 4.2.1.3). Catalysed by aconitate hydratase: ACO2, ACO1. Alternatively: Citrate <=> Isocitrate (R01324, EC 4.2.1.3). Catalysed by aconitate hydratase: ACO2, ACO1.
3) Isocitrate => 2-Oxoglutarate. Isocitrate + NADP+ <=> Oxalosuccinate + NADPH + H+ (R01899, EC 1.1.1.42). Catalysed by isocitrate dehydrogenase: IDH1 (128809784), IDH2 (128813194). Then: Oxalosuccinate <=> 2-Oxoglutarate + CO2 (R00268, EC 1.1.1.42). Catalysed by isocitrate dehydrogenase: IDH1, IDH2. Alternatively: Isocitrate + NADP+ <=> 2-Oxoglutarate + CO2 + NADPH + H+ (R00267, EC 1.1.1.42). Catalysed by isocitrate dehydrogenase: IDH1, IDH2. Alternatively: Isocitrate + NAD+ <=> 2-Oxoglutarate + CO2 + NADH + H+ (R00709, EC 1.1.1.41). Catalysed by isocitrate dehydrogenase (NAD+): IDH3B (128806151), IDH3A (128813425).

[Further reactions]
- 3-Methyl-2-oxobutanoic acid <=> L-Valine. L-Valine + 2-Oxoglutarate <=> 3-Methyl-2-oxobutanoic acid + L-Glutamate (R01214, EC 2.6.1.42). Catalysed by branched-chain amino acid aminotransferase: BCAT1 (128807591).
- (S)-3-Methyl-2-oxopentanoic acid <=> L-Isoleucine. L-Isoleucine + 2-Oxoglutarate <=> (S)-3-Methyl-2-oxopentanoic acid + L-Glutamate (R02199, EC 2.6.1.42). Catalysed by branched-chain amino acid aminotransferase: BCAT1.
- N-Acetylornithine => L-Ornithine. N-Acetylornithine + H2O <=> Acetate + L-Ornithine (R00669, EC 3.5.1.14). Catalysed by aminoacylase: ACY1 (128813774).
- Links 2-Oxoglutarate + L-Phenylalanine and L-Glutamate + Phenylpyruvate. L-Phenylalanine + 2-Oxoglutarate <=> Phenylpyruvate + L-Glutamate (R00694, EC 2.6.1.1). Catalysed by aspartate aminotransferase, mitochondrial: GOT2 (128812721).
- Links 2-Oxoglutarate + L-Tyrosine and L-Glutamate + 3-(4-Hydroxyphenyl)pyruvate. L-Tyrosine + 2-Oxoglutarate <=> 3-(4-Hydroxyphenyl)pyruvate + L-Glutamate (R00734, EC 2.6.1.1). Catalysed by aspartate aminotransferase, mitochondrial: GOT2.
- 2-Oxoglutarate => Succinyl-CoA. 2-Oxoglutarate + CoA + NAD+ <=> Succinyl-CoA + CO2 + NADH + H+ (R08549, EC 1.2.1.105). Catalysed by 2-oxoglutarate dehydrogenase E1 component: OGDHL (128810887), OGDH (128820184); dihydrolipoyl dehydrogenase: DLD (128807604); 2-oxoglutarate dehydrogenase E2 component (dihydrolipoamide succinyltransferase): DLST (128808525).
- 2-Oxoadipate => Glutaryl-CoA. 2-Oxoadipate + CoA + NAD+ <=> Glutaryl-CoA + CO2 + NADH + H+ (R01933, EC 1.2.1.-). Catalysed by dihydrolipoyl dehydrogenase: DLD; 2-oxoglutarate dehydrogenase E2 component (dihydrolipoamide succinyltransferase): DLST; 2-oxoadipate dehydrogenase E1 component: DHTKD1 (128807588).
- 2-Oxoadipate <=> L-2-Aminoadipate. L-2-Aminoadipate + 2-Oxoglutarate <=> 2-Oxoadipate + L-Glutamate (R01939, EC 2.6.1.39). Catalysed by kynurenine/2-aminoadipate aminotransferase: AADAT (128806206).
- Pyruvate => Acetyl-CoA. Pyruvate + CoA + NAD+ <=> Acetyl-CoA + CO2 + NADH + H+ (R00209, EC 1.2.1.104). Catalysed by pyruvate dehydrogenase E1 component subunit alpha: PDHA1 (128803317); pyruvate dehydrogenase E1 component subunit beta: PDHB (128814021); dihydrolipoyl dehydrogenase: DLD; pyruvate dehydrogenase E2 component (dihydrolipoyllysine-residue acetyltransferase): DLAT (128817979).
- 3-Methyl-2-oxobutanoic acid => 2-Methylpropanoyl-CoA. 3-Methyl-2-oxobutanoic acid + CoA + NAD+ <=> 2-Methylpropanoyl-CoA + CO2 + NADH + H+ (R01210, EC 1.2.1.25). Catalysed by 2-oxoisovalerate dehydrogenase E1 component subunit alpha: BCKDHA (128802947); dihydrolipoyl dehydrogenase: DLD; 2-oxoisovalerate dehydrogenase E2 component (dihydrolipoyl transacylase): DBT (128811784).
- 2-Oxobutanoate <=> (S)-2-Aminobutanoate. (S)-2-Aminobutanoate + 2-Oxoglutarate <=> 2-Oxobutanoate + L-Glutamate (R10991, EC 2.6.1.42). Catalysed by branched-chain amino acid aminotransferase: BCAT1.
- 2-Oxobutanoate <=> (S)-2-Aminobutanoate. L-Alanine + 2-Oxobutanoate <=> Pyruvate + (S)-2-Aminobutanoate (R10992, EC 2.6.1.44). Catalysed by alanine-glyoxylate transaminase / (R)-3-amino-2-methylpropionate-pyruvate transaminase: AGXT2 (128822299).
- (S)-3-Methyl-2-oxopentanoic acid => (S)-2-Methylbutanoyl-CoA. (S)-3-Methyl-2-oxopentanoic acid + CoA + NAD+ <=> (S)-2-Methylbutanoyl-CoA + CO2 + NADH + H+ (R03171, EC 1.2.1.25). Catalysed by 2-oxoisovalerate dehydrogenase E1 component subunit alpha: BCKDHA; dihydrolipoyl dehydrogenase: DLD; 2-oxoisovalerate dehydrogenase E2 component (dihydrolipoyl transacylase): DBT.
- Oxaloacetate <=> L-Aspartate. L-Aspartate + 2-Oxoglutarate <=> Oxaloacetate + L-Glutamate (R00355, EC 2.6.1.1). Catalysed by aspartate aminotransferase, mitochondrial: GOT2.
- 4-Methyl-2-oxopentanoate <=> L-Leucine. L-Leucine + 2-Oxoglutarate <=> 4-Methyl-2-oxopentanoate + L-Glutamate (R01090, EC 2.6.1.42). Catalysed by branched-chain amino acid aminotransferase: BCAT1.
- 4-Methyl-2-oxopentanoate => 3-Methylbutanoyl-CoA. 4-Methyl-2-oxopentanoate + CoA + NAD+ <=> 3-Methylbutanoyl-CoA + CO2 + NADH + H+ (R01651, EC 1.2.1.25). Catalysed by 2-oxoisovalerate dehydrogenase E1 component subunit alpha: BCKDHA; dihydrolipoyl dehydrogenase: DLD; 2-oxoisovalerate dehydrogenase E2 component (dihydrolipoyl transacylase): DBT.
- L-Alanine <=> Pyruvate. L-Alanine + Glyoxylate <=> Pyruvate + Glycine (R00369, EC 2.6.1.44). Catalysed by alanine-glyoxylate transaminase / (R)-3-amino-2-methylpropionate-pyruvate transaminase: AGXT2; alanine-glyoxylate transaminase / serine-glyoxylate transaminase / serine-pyruvate transaminase: AGXT (128812061).
- Links 2-Oxo-5-methylthiopentanoic acid and Homomethionine. 2-Oxo-5-methylthiopentanoic acid + L-Amino acid <=> Homomethionine + 2-Oxo acid (R08622, EC 2.6.1.-). Catalysed by branched-chain amino acid aminotransferase: BCAT1.
- Links 2-Oxo-6-methylthiohexanoic acid and Dihomomethionine. 2-Oxo-6-methylthiohexanoic acid + L-Amino acid <=> Dihomomethionine + 2-Oxo acid (R08626, EC 2.6.1.-). Catalysed by branched-chain amino acid aminotransferase: BCAT1.

Name of this pathway: 2-Oxocarboxylic acid metabolism - Vidua macroura (Pin-tailed whydah)
KEGG pathway vmc01210
Class: Pathway map

[Modules complete in this genome]
- Lysine degradation, lysine => saccharopine => acetoacetyl-CoA (M00032)
- Citrate cycle, first carbon oxidation, oxaloacetate => 2-oxoglutarate (M00010)
- Pyruvate oxidation, pyruvate => acetyl-CoA (M00307)
